One subsystem of Model Exported from COBRA Toolbox (emilpaulitz/PCM), a genome-scale metabolic model of an organism or community that the file does not name: 18 reactions and 40 genes.

1. (S)-Malate:NADP+ oxidoreductase(oxaloacetate-decarboxylating), EC 1.1.1.40
   NADP+ + Malate => NADPH + CO2, carbon dioxide + Pyruvate  (chloroplast)
   Genes: lcl_JAAGAX010000010.1_prot_KAF2301147.1_2830 or lcl_JAAGAX010000018.1_prot_KAF2285226.1_595

2. ATP:pyruvate,phosphate phosphotransferase, EC 2.7.9.1
   Adenosine 5-triphosphate + Orthophosphate + Pyruvate => Diphosphate, Pyrophosphate + Adenosine 5-monophosphate + Phosphoenolpyruvate + H+, proton  (chloroplast)
   Genes: lcl_JAAGAX010000016.1_prot_KAF2287761.1_2489

3. (S)-malate:NADP+ oxidoreductase, EC 1.1.1.82
   NADP+ + Malate <=> NADPH + Oxaloacetate + H+, proton  (chloroplast)
   Genes: lcl_JAAGAX010000003.1_prot_KAF2318457.1_2166

4. D-glyceraldehyde-3-phosphate:NAD+ oxidoreductase (phosphorylating), EC 1.2.1.12, 1.2.1.59
   NAD+ + Orthophosphate + Glyceraldehyde 3-phosphate <=> NADH + H+, proton + 3-Phospho-D-glyceroyl phosphate  (chloroplast)
   Genes: GH714_032738 or GH714_039589 or lcl_JAAGAX010000004.1_prot_KAF2317695.1_639

5. D-glyceraldehyde-3-phosphate:NADP+ oxidoreductase (phosphorylating), EC 1.2.1.13, 1.2.1.59
   NADPH + H+, proton + 3-Phospho-D-glyceroyl phosphate => NADP+ + Orthophosphate + Glyceraldehyde 3-phosphate  (chloroplast)
   Genes: (At1g12900 and lcl_JAAGAX010000001.1_prot_KAF2324802.1_841) or (lcl_JAAGAX010000001.1_prot_KAF2324802.1_841 and At3g26650)

6. D-glyceraldehyde-3-phosphate aldose-ketose-isomerase, EC 5.3.1.1
   Glyceraldehyde 3-phosphate <=> Dihydroxyacetone phosphate  (chloroplast)
   Genes: GH714_030890 or GH714_031114 or lcl_JAAGAX010000002.1_prot_KAF2322796.1_1467

7. D-fructose-1,6-bisphosphate D-glyceraldehyde-3-phosphate-lyase (glycerone-phosphate-forming), EC 4.1.2.13
   Fructose 1,6-bisphosphate <=> 4 H+, proton + Dihydroxyacetone phosphate + Glyceraldehyde 3-phosphate  (chloroplast)
   Genes: GH714_031046 or GH714_031099 or GH714_041138 or lcl_JAAGAX010000002.1_prot_KAF2322813.1_1499 or lcl_JAAGAX010000002.1_prot_KAF2322822.1_1508 or lcl_JAAGAX010000004.1_prot_KAF2317823.1_67

8. D-Fructose 6-phosphate:D-glyceraldehyde-3-phosphate glycolaldehyde transferase, EC 2.2.1.1
   D-Fructose 6-phosphate + Glyceraldehyde 3-phosphate <=> 2 H+, proton + Xylulose 5-phosphate + Erythrose 4-phosphate  (chloroplast)

9. D-xylulose-5-phosphate:thiamin diphosphate glycolaldehydetransferase;, EC 2.2.1.1
   ThPP, Thiamine pyrophosphate + 2 H+, proton + Xylulose 5-phosphate <=> Glyceraldehyde 3-phosphate + alpha,beta-Dihydroxyethyl-TPP  (chloroplast)

10. D-sedoheptulose-7-phosphate:thiamin diphosphate glycolaldehydetransferase, EC 2.2.1.1
   ThPP, Thiamine pyrophosphate + 2 H+, proton + Sedoheptulose 7-phosphate <=> D-Ribose 5-phosphate + alpha,beta-Dihydroxyethyl-TPP  (chloroplast)

11. D-ribose-5-phosphate aldose-ketose-isomerase, EC 5.3.1.6
   D-Ribose 5-phosphate <=> Ribulose 5-phosphate  (chloroplast)
   Genes: GH714_003035 or GH714_023717

12. Ru5P kinase, EC 2.7.1.19
   Adenosine 5-triphosphate + Ribulose 5-phosphate => Adenosine 5-diphosphate + H+, proton + Ribulose 1,5-bisphosphate  (chloroplast)
   Genes: GH714_021803 or lcl_JAAGAX010000007.1_prot_KAF2308844.1_162 or lcl_JAAGAX010000007.1_prot_KAF2308848.1_158
   KEGG R01523

13. ATP:3-phospho-D-glycerate 1-phosphotransferase, EC 2.7.2.3
   Adenosine 5-triphosphate + 3-Phosphoglycerate <=> Adenosine 5-diphosphate + 3-Phospho-D-glyceroyl phosphate  (chloroplast)
   Genes: GH714_039580 or lcl_JAAGAX010000004.1_prot_KAF2317691.1_635 or lcl_JAAGAX010000006.1_prot_KAF2309315.1_501 or lcl_JAAGAX010000006.1_prot_KAF2309316.1_502 or lcl_JAAGAX010000006.1_prot_KAF2309327.1_509 or lcl_JAAGAX010000006.1_prot_KAF2311261.1_3347

14. RuBisCO, EC 4.1.1.39
   H2O, water + CO2, carbon dioxide + Ribulose 1,5-bisphosphate => 2 H+, proton + 2 3-Phosphoglycerate + rubisco carboxylation/oxygenation constraint  (chloroplast)
   Genes: (rbcL_GeneID:10351912_ribulose and At1g67090) or (rbcL_GeneID:10351912_ribulose and At5g38410) or (rbcL_GeneID:10351912_ribulose and At5g38420) or (rbcL_GeneID:10351912_ribulose and At5g38430)
   KEGG R00024

15. sedoheptulose 1,7-bisphosphate D-glyceraldehyde-3-phosphate-lyase, EC 4.1.2.13
   Sedoheptulose 1,7-bisphosphate <=> Dihydroxyacetone phosphate + Erythrose 4-phosphate  (chloroplast)
   Genes: GH714_031046 or GH714_031099 or GH714_041138 or lcl_JAAGAX010000002.1_prot_KAF2322813.1_1499 or lcl_JAAGAX010000002.1_prot_KAF2322822.1_1508 or lcl_JAAGAX010000004.1_prot_KAF2317823.1_67

16. L-alanine:2-oxoglutarate aminotransferase, EC 2.6.1.2
   alpha-Ketoglutarate, 2-Oxoglutarate + L-Alanine <=> Pyruvate + Glutamate  (chloroplast)
   Genes: lcl_JAAGAX010000002.1_prot_KAF2323679.1_1155

17. D-Fructose-1,6-bisphosphate 1-phosphohydrolase, EC 3.1.3.11
   H2O, water + Fructose 1,6-bisphosphate => Orthophosphate + 2 H+, proton + D-Fructose 6-phosphate  (chloroplast)
   Genes: GH714_008984

18. Sedoheptulose 1,7-bisphosphate 1-phosphohydrolase, EC 3.1.3.11, 3.1.3.37
   H2O, water + Sedoheptulose 1,7-bisphosphate => Orthophosphate + Sedoheptulose 7-phosphate  (chloroplast)
   Genes: GH714_008984 or GH714_012451 or lcl_JAAGAX010000003.1_prot_KAF2319011.1_2575 or lcl_JAAGAX010000013.1_prot_KAF2296215.1_232

Genes: lcl_JAAGAX010000016.1_prot_KAF2287761.1_2489, lcl_JAAGAX010000010.1_prot_KAF2301147.1_2830, lcl_JAAGAX010000018.1_prot_KAF2285226.1_595, lcl_JAAGAX010000002.1_prot_KAF2323679.1_1155, lcl_JAAGAX010000003.1_prot_KAF2318457.1_2166, GH714_008984, GH714_030890, GH714_031114, lcl_JAAGAX010000002.1_prot_KAF2322796.1_1467, GH714_003035, GH714_023717, GH714_032738, GH714_039589, lcl_JAAGAX010000004.1_prot_KAF2317695.1_639, At1g12900, lcl_JAAGAX010000001.1_prot_KAF2324802.1_841, At3g26650, GH714_031046, GH714_031099, GH714_041138, lcl_JAAGAX010000002.1_prot_KAF2322813.1_1499, lcl_JAAGAX010000002.1_prot_KAF2322822.1_1508, lcl_JAAGAX010000004.1_prot_KAF2317823.1_67, GH714_039580, lcl_JAAGAX010000004.1_prot_KAF2317691.1_635, lcl_JAAGAX010000006.1_prot_KAF2309315.1_501, lcl_JAAGAX010000006.1_prot_KAF2309316.1_502, lcl_JAAGAX010000006.1_prot_KAF2309327.1_509, lcl_JAAGAX010000006.1_prot_KAF2311261.1_3347, GH714_012451, lcl_JAAGAX010000003.1_prot_KAF2319011.1_2575, lcl_JAAGAX010000013.1_prot_KAF2296215.1_232, rbcL_GeneID:10351912_ribulose, At1g67090, At5g38410, At5g38420, At5g38430, GH714_021803, lcl_JAAGAX010000007.1_prot_KAF2308844.1_162, lcl_JAAGAX010000007.1_prot_KAF2308848.1_158

Subsystem: Calvin-Benson cycle